filtered-Reactions.tbl (DriesClose/Validation-PaRMMoSaHN): L-tryptophan biosynthesis
Organism: an organism or community that the file does not name
6 reactions and 6 genes.

reaction | equation | compartment | EC | gene rule | PMID
rxn00726_c0: chorismate pyruvate-lyase (amino-accepting; anthranilate-forming) | NH3 + Chorismate → H2O + H+ + Pyruvate + Anthranilate | cytosol | 4.1.3.27 | BCPNCO_16130 and BCPNCO_16135 | -
rxn00791_c0: N-(5-Phospho-D-ribosyl)anthranilate:pyrophosphate phosphoribosyl-transferase | PRPP + Anthranilate → PPi + H+ + N-5-phosphoribosyl-anthranilate | cytosol | 2.4.2.18 | BCPNCO_16125 | -
rxn00727_c0: Chorismate pyruvate-lyase (amino-accepting) | L-Glutamine + Chorismate → H+ + Pyruvate + L-Glutamate + Anthranilate | cytosol | 4.1.3.27 | BCPNCO_16130 and BCPNCO_16135 | -
rxn02507_c0: 1-(2-Carboxyphenylamino)-1-deoxy-D-ribulose-5-phosphate carboxy-lyase(cyclizing) | H+ + 1-(2-carboxyphenylamino)-1-deoxyribulose 5-phosphate → H2O + CO2 + Indoleglycerol phosphate | cytosol | 4.1.1.48 | BCPNCO_16120 | -
rxn01682_c0: (1S,2R)-1-C-(indol-3-yl)glycerol 3-phosphate D-glyceraldehyde-3-phosphate-lyase | Indoleglycerol phosphate ⇌ indol + Glyceraldehyde3-phosphate | cytosol | 4.2.1.20 | BCPNCO_16105 and BCPNCO_16110 | -
rxn00474_c0: L-serine hydro-lyase (adding indole; L-tryptophan-forming) | L-Serine + indol → H2O + L-Tryptophan | cytosol | 4.2.1.20 | BCPNCO_16105 and BCPNCO_16110 | -